UMP biosynthesis III in an organism or community that the file does not name
Subsystem of R_bromii_L263 (cumbof/muODE), a genome-scale metabolic model of an organism or community that the file does not name. It holds 8 reactions and 7 genes.

1. hydrogen-carbonate:L-glutamine amido-ligase (ADP-forming, carbamate-phosphorylating) (rxn00414_c0), EC 6.3.5.5
   H2O + 2 ATP + L-Glutamine + H2CO3 => Phosphate + 2 H+ + 2 ADP + L-Glutamate + Carbamoylphosphate  (cytosol)
   Genes: NZ_DS480316_1_22 and NZ_DS480316_1_23

2. Carbamoyl-phosphate:L-aspartate carbamoyltransferase (rxn01018_c0), EC 2.1.3.2
   Carbamoylphosphate + L-Aspartate <=> Phosphate + H+ + N-Carbamoyl-L-aspartate  (cytosol)
   Genes: NZ_DS480312_1_471

3. (S)-Dihydroorotate amidohydrolase (rxn01465_c0), EC 3.5.2.3
   H2O + S-Dihydroorotate <=> H+ + N-Carbamoyl-L-aspartate  (cytosol)
   Genes: NZ_DS480326_1_60

4. (S)-dihydroorotate:NAD+ oxidoreductase (rxn01361_c0), EC 1.3.1.14
   NAD + S-Dihydroorotate => H+ + NADH + Orotate  (cytosol)
   Genes: NZ_DS480313_1_49

5. Orotidine-5'-phosphate:diphosphate phospho-alpha-D-ribosyl-transferase (rxn01362_c0), EC 2.4.2.10
   PRPP + Orotate => PPi + H+ + Orotidylic acid  (cytosol)
   Genes: NZ_DS480313_1_54

6. orotidine-5'-phosphate carboxy-lyase (UMP-forming) (rxn00710_c0), EC 4.1.1.23
   H+ + Orotidylic acid => CO2 + UMP  (cytosol)
   Genes: NZ_DS480313_1_47

7. rxn07456 (rxn07456_c0), EC 6.3.5.5
   2 ATP + NH3 + H2CO3 => Phosphate + 2 H+ + 2 ADP + Carbamoylphosphate  (cytosol)
   Genes: NZ_DS480316_1_22 and NZ_DS480316_1_23

8. 5-fluorouridine monophosphate:diphosphate phospho-alpha-D-ribosyl-transferase (rxn11759_c0), EC 2.4.2.10
   PRPP + 5-FU => PPi + 5-Fluorouridine monophosphate  (cytosol)
   Genes: NZ_DS480313_1_54